Exchange and demand reactions in an organism or community that the file does not name
Subsystem of Model Exported from COBRA Toolbox (mfondi/CDKL5_recombinant_production), a genome-scale metabolic model of an organism or community that the file does not name. It holds 113 reactions.

Boundary reactions, extracellular, both ways: Mg; PPi; Na+; H+; Ca2+; Sulfate; K+; L-Glutamate; Cl-; Phosphate; NH3; Fe2+; GLCN.
Boundary reactions, extracellular, leaves the system: D-Mannose; Thiamine phosphate; ocdca; L-Serine; Urea; Uridine; Deoxyinosine; Zn2+; (R)-3-Hydroxybutanoate; Co2+; L-Tyrosine; HYXN; Deoxyadenosine; Thymidine; L-Proline; Deoxycytidine; Choline; Maltose; Vitamin B12r; H2O; O2; D-Glucose; Palmitate; Cu2+; Glycine; Deoxyuridine; Galactose; Cd2+; D-Lactate; Butyrate; Myristic acid; L-Lactate; PAN; CO2; Hg2+; Cbl; Cytidine; Amylotriose; Acetoacetate; Spermidine; Uracil; Vitamin B12; Adenosine; Glycerol; Deoxyguanosine; L-Malate; Maltohexaose; fe3; L-Lysine; Inosine; Pb; Mn2+; L-Alanine; L-Aspartate; L-Leucine; L-Isoleucine; L-Methionine; L-Phenylalanine; L-Tryptophan; L-Valine; L-Arginine; L-Asparagine; L-Cysteine; L-Histidine; L-Glutamine; Ornithine; L-Threonine; Fumarate.
Boundary reactions, cytosol, leaves the system: Biomass; CoA; 5-Methylthioadenosine; Porphobilinogen; fe3; 2-Hydroxyphenylacetate.
Boundary reactions, extracellular, enters the system: Nitrate.
Boundary reactions, extracellular, closed by default: D-Mannitol; Glycerol-3-phosphate; D-glucose-6-phosphate; D-fructose-6-phosphate.
Boundary reactions, cytosol, enters the system: tRNA(Lys); tRNA(Ala); tRNA(Leu); tRNA(Phe); tRNA(Gly); tRNA(Cys); tRNA(Ser); tRNA(Arg); tRNA(His); tRNA(Gln); tRNA(Ile); tRNA(Trp); tRNA(Pro); tRNA(Asn); tRNA(Asp); tRNA(Val); tRNA(Thr); tRNA-Glu; tRNA(Met); tRNA(Tyr); 4-Amino-5-phosphomethyl-2-methylpyrimidine.